# Biosynthesis of cofactors - Pontibacillus sp. HMF3514 (part 1 of 2)
KEGG pathway pof01240
Organism: Pontibacillus sp. HMF3514 (Prokaryotes > Bacteria > Bacilli > Pontibacillus)
Projected from a reference pathway through KEGG orthologs, so not all of it need apply to this organism.
Class: Pathway map

Riboflavin biosynthesis, plants and bacteria, GTP => riboflavin/FMN/FAD (module M00125, complete in this genome):
Step 1: GTP => 2,5-Diamino-6-(5-phospho-D-ribosylamino)pyrimidin-4(3H)-one. GTP + 4 H2O <=> Formate + 2,5-Diamino-6-(5-phospho-D-ribosylamino)pyrimidin-4(3H)-one + 2 Orthophosphate (R00425, EC 3.5.4.25). Catalysed by 3,4-dihydroxy 2-butanone 4-phosphate synthase / GTP cyclohydrolase II: GS400_18750.
Step 2: 2,5-Diamino-6-(5-phospho-D-ribosylamino)pyrimidin-4(3H)-one => 5-Amino-6-(5'-phosphoribosylamino)uracil. 2,5-Diamino-6-(5-phospho-D-ribosylamino)pyrimidin-4(3H)-one + H2O <=> 5-Amino-6-(5'-phosphoribosylamino)uracil + Ammonia (R03459, EC 3.5.4.26). Catalysed by diaminohydroxyphosphoribosylaminopyrimidine deaminase / 5-amino-6-(5-phosphoribosylamino)uracil reductase: ribD (GS400_18760).
Step 3: 5-Amino-6-(5'-phosphoribosylamino)uracil => 5-Amino-6-(5'-phospho-D-ribitylamino)uracil. 5-Amino-6-(5'-phospho-D-ribitylamino)uracil + NADP+ <=> 5-Amino-6-(5'-phosphoribosylamino)uracil + NADPH + H+ (R03458, EC 1.1.1.193). Catalysed by diaminohydroxyphosphoribosylaminopyrimidine deaminase / 5-amino-6-(5-phosphoribosylamino)uracil reductase: ribD.
Step 4: 5-Amino-6-(5'-phospho-D-ribitylamino)uracil => 5-Amino-6-(1-D-ribitylamino)uracil. 5-Amino-6-(5'-phospho-D-ribitylamino)uracil + H2O <=> 5-Amino-6-(1-D-ribitylamino)uracil + Orthophosphate (R07280, EC 3.1.3.104). Catalysed by 5-amino-6-(5-phospho-D-ribitylamino)uracil phosphatase: GS400_05035.
Step 5: New starting compound: D-Ribulose 5-phosphate => L-3,4-Dihydroxybutan-2-one 4-phosphate. D-Ribulose 5-phosphate <=> L-3,4-Dihydroxybutan-2-one 4-phosphate + Formate (R07281, EC 4.1.99.12). Catalysed by 3,4-dihydroxy 2-butanone 4-phosphate synthase / GTP cyclohydrolase II: GS400_18750.
Step 6: 5-Amino-6-(1-D-ribitylamino)uracil + L-3,4-Dihydroxybutan-2-one 4-phosphate => 6,7-Dimethyl-8-(D-ribityl)lumazine. 5-Amino-6-(1-D-ribitylamino)uracil + L-3,4-Dihydroxybutan-2-one 4-phosphate <=> 6,7-Dimethyl-8-(D-ribityl)lumazine + 2 H2O + Orthophosphate (R04457, EC 2.5.1.78). Catalysed by 6,7-dimethyl-8-ribityllumazine synthase: GS400_18745.
Step 7: 6,7-Dimethyl-8-(D-ribityl)lumazine => Riboflavin. 2 6,7-Dimethyl-8-(D-ribityl)lumazine <=> Riboflavin + 5-Amino-6-(1-D-ribitylamino)uracil (R00066, EC 2.5.1.9). Catalysed by riboflavin synthase: ribE (GS400_18755).
Step 8: Riboflavin => FMN. ATP + Riboflavin <=> ADP + FMN (R00549, EC 2.7.1.26). Catalysed by riboflavin kinase / FMN adenylyltransferase: GS400_09410.
Step 9: FMN => FAD. ATP + FMN <=> Diphosphate + FAD (R00161, EC 2.7.7.2). Catalysed by riboflavin kinase / FMN adenylyltransferase: GS400_09410.

Menaquinone biosynthesis, chorismate (+ polyprenyl-PP) => menaquinol (module M00116, complete in this genome):
Step 1: Chorismate <=> Isochorismate (R01717, EC 5.4.4.2). Catalysed by menaquinone-specific isochorismate synthase: GS400_15575.
Step 2: Isochorismate => 2-Succinyl-5-enolpyruvyl-6-hydroxy-3-cyclohexene-1-carboxylate. Isochorismate + 2-Oxoglutarate <=> 2-Succinyl-5-enolpyruvyl-6-hydroxy-3-cyclohexene-1-carboxylate + CO2 (R08165, EC 2.2.1.9). Catalysed by 2-succinyl-5-enolpyruvyl-6-hydroxy-3-cyclohexene-1-carboxylate synthase: menD (GS400_15570).
Step 3: 2-Succinyl-5-enolpyruvyl-6-hydroxy-3-cyclohexene-1-carboxylate => (1R,6R)-6-Hydroxy-2-succinylcyclohexa-2,4-diene-1-carboxylate. 2-Succinyl-5-enolpyruvyl-6-hydroxy-3-cyclohexene-1-carboxylate <=> (1R,6R)-6-Hydroxy-2-succinylcyclohexa-2,4-diene-1-carboxylate + Pyruvate (R08166, EC 4.2.99.20). Catalysed by 2-succinyl-6-hydroxy-2,4-cyclohexadiene-1-carboxylate synthase: menH (GS400_15565).
Step 4: (1R,6R)-6-Hydroxy-2-succinylcyclohexa-2,4-diene-1-carboxylate => 2-Succinylbenzoate. 2-Succinylbenzoate + H2O <=> (1R,6R)-6-Hydroxy-2-succinylcyclohexa-2,4-diene-1-carboxylate (R04031, EC 4.2.1.113). Catalysed by o-succinylbenzoate synthase: menC (GS400_15550).
Step 5: 2-Succinylbenzoate => 2-Succinylbenzoyl-CoA. ATP + 2-Succinylbenzoate + CoA <=> AMP + Diphosphate + 2-Succinylbenzoyl-CoA (R04030, EC 6.2.1.26). Catalysed by o-succinylbenzoate---CoA ligase: menE (GS400_15555).
Step 6: 2-Succinylbenzoyl-CoA => 1,4-Dihydroxy-2-naphthoyl-CoA. 2-Succinylbenzoyl-CoA <=> 1,4-Dihydroxy-2-naphthoyl-CoA + H2O (R07263, EC 4.1.3.36). Catalysed by naphthoate synthase: menB (GS400_15560).
Step 7: 1,4-Dihydroxy-2-naphthoyl-CoA => 1,4-Dihydroxy-2-naphthoate. 1,4-Dihydroxy-2-naphthoyl-CoA + H2O <=> 1,4-Dihydroxy-2-naphthoate + CoA (R07262, EC 3.1.2.28). Catalysed by 1,4-dihydroxy-2-naphthoyl-CoA hydrolase: GS400_15715.
Step 8: 1,4-Dihydroxy-2-naphthoate + all-trans-Polyprenyl diphosphate => Demethylmenaquinol. all-trans-Polyprenyl diphosphate + 1,4-Dihydroxy-2-naphthoate <=> Demethylmenaquinol + Diphosphate + CO2 (R10757, EC 2.5.1.74). Catalysed by 1,4-dihydroxy-2-naphthoate polyprenyltransferase: GS400_15580.
Step 9: Demethylmenaquinol => Menaquinol. Demethylmenaquinol + S-Adenosyl-L-methionine <=> Menaquinol + S-Adenosyl-L-homocysteine (R09736, EC 2.1.1.163). Catalysed by demethylmenaquinone methyltransferase / 2-methoxy-6-polyprenyl-1,4-benzoquinol methylase: GS400_10975.

Heme biosynthesis, bacteria, glutamyl-tRNA => coproporphyrin III => heme (module M00926, complete in this genome):
Step 1: L-Glutamyl-tRNA(Glu) => (S)-4-Amino-5-oxopentanoate. L-Glutamyl-tRNA(Glu) + NADPH + H+ <=> (S)-4-Amino-5-oxopentanoate + tRNA(Glu) + NADP+ (R04109, EC 1.2.1.70). Catalysed by glutamyl-tRNA reductase: GS400_14550.
Step 2: (S)-4-Amino-5-oxopentanoate => 5-Aminolevulinate. 5-Aminolevulinate <=> (S)-4-Amino-5-oxopentanoate (R02272, EC 5.4.3.8). Catalysed by glutamate-1-semialdehyde 2,1-aminomutase: GS400_03400, GS400_12530, hemL (GS400_14525).
Step 3: 5-Aminolevulinate => Porphobilinogen. 2 5-Aminolevulinate <=> Porphobilinogen + 2 H2O (R00036, EC 4.2.1.24). Catalysed by porphobilinogen synthase: hemB (GS400_14530).
Step 4: Porphobilinogen => Hydroxymethylbilane. 4 Porphobilinogen + H2O <=> Hydroxymethylbilane + 4 Ammonia (R00084, EC 2.5.1.61). Catalysed by hydroxymethylbilane synthase: hemC (GS400_14540).
Step 5: Hydroxymethylbilane => Uroporphyrinogen III. Hydroxymethylbilane <=> Uroporphyrinogen III + H2O (R03165, EC 4.2.1.75). Catalysed by uroporphyrinogen-III synthase: GS400_06030, GS400_14535.
Step 6: Uroporphyrinogen III => Coproporphyrinogen III. Uroporphyrinogen III <=> Coproporphyrinogen III + 4 CO2 (R03197, EC 4.1.1.37). Catalysed by uroporphyrinogen decarboxylase: hemE (GS400_04640).
Step 7: Coproporphyrinogen III => Coproporphyrin III. Coproporphyrinogen III + 3 Oxygen <=> Coproporphyrin III + 3 Hydrogen peroxide (R04178, EC 1.3.3.15). Catalysed by protoporphyrinogen/coproporphyrinogen III oxidase: hemY (GS400_04650).
Step 8: Coproporphyrin III => Fe-coproporphyrin III. Fe-coproporphyrin III + 2 H+ <=> Coproporphyrin III + Fe2+ (R11329, EC 4.99.1.9). Catalysed by protoporphyrin/coproporphyrin ferrochelatase: hemH (GS400_04645).
Step 9: Fe-coproporphyrin III => Heme. Fe-coproporphyrin III + 2 Hydrogen peroxide <=> Heme + 2 CO2 + 4 H2O (R11522, EC 1.3.98.5). Catalysed by hydrogen peroxide-dependent heme synthase: GS400_18450.

Siroheme biosynthesis, glutamyl-tRNA => siroheme (module M00846, complete in this genome):
Step 1: L-Glutamyl-tRNA(Glu) => (S)-4-Amino-5-oxopentanoate. Reaction R04109 (GS400_14550), as in step 1 of module M00926.
Step 2: (S)-4-Amino-5-oxopentanoate => 5-Aminolevulinate. Reaction R02272 (GS400_03400, GS400_12530, hemL), as in step 2 of module M00926.
Step 3: 5-Aminolevulinate => Porphobilinogen. Reaction R00036 (hemB), as in step 3 of module M00926.
Step 4: Porphobilinogen => Hydroxymethylbilane. Reaction R00084 (hemC), as in step 4 of module M00926.
Step 5: Hydroxymethylbilane => Uroporphyrinogen III. Reaction R03165 (GS400_06030, GS400_14535), as in step 5 of module M00926.
Step 6: Uroporphyrinogen III => Precorrin 2. 2 S-Adenosyl-L-methionine + Uroporphyrinogen III <=> 2 S-Adenosyl-L-homocysteine + Precorrin 2 (R03194, EC 2.1.1.107). Catalysed by uroporphyrin-III C-methyltransferase: cobA (GS400_06015).
Step 7: Precorrin 2 => Sirohydrochlorin. Precorrin 2 + NAD+ <=> Sirohydrochlorin + NADH + H+ (R03947, EC 1.3.1.76). Catalysed by precorrin-2 dehydrogenase: GS400_06025.
Step 8: Sirohydrochlorin => Siroheme. Siroheme + 2 H+ <=> Fe2+ + Sirohydrochlorin (R02864, EC 4.99.1.4). Catalysed by sirohydrochlorin ferrochelatase: GS400_06020.

Tetrahydrofolate biosynthesis, GTP => THF (module M00126, complete in this genome):
Step 1: GTP => Formamidopyrimidine nucleoside triphosphate. GTP + H2O <=> Formamidopyrimidine nucleoside triphosphate (R00428, EC 3.5.4.16). Catalysed by GTP cyclohydrolase IB: GS400_09850.
Step 2: Formamidopyrimidine nucleoside triphosphate => 2,5-Diaminopyrimidine nucleoside triphosphate. Formamidopyrimidine nucleoside triphosphate + H2O <=> 2,5-Diaminopyrimidine nucleoside triphosphate + Formate (R05046, EC 3.5.4.16). Catalysed by GTP cyclohydrolase IB: GS400_09850.
Step 3: 2,5-Diaminopyrimidine nucleoside triphosphate <=> 2,5-Diamino-6-(5'-triphosphoryl-3',4'-trihydroxy-2'-oxopentyl)-amino-4-oxopyrimidine (R05048, EC 3.5.4.16). Catalysed by GTP cyclohydrolase IB: GS400_09850.
Step 4: 2,5-Diamino-6-(5'-triphosphoryl-3',4'-trihydroxy-2'-oxopentyl)-amino-4-oxopyrimidine => 7,8-Dihydroneopterin 3'-triphosphate. 7,8-Dihydroneopterin 3'-triphosphate + H2O <=> 2,5-Diamino-6-(5'-triphosphoryl-3',4'-trihydroxy-2'-oxopentyl)-amino-4-oxopyrimidine (R04639, EC 3.5.4.16). Catalysed by GTP cyclohydrolase IB: GS400_09850.
Step 5: 7,8-Dihydroneopterin 3'-triphosphate => Dihydroneopterin phosphate. Reaction R04638. No gene is listed for this step.
Step 6: Dihydroneopterin phosphate => 7,8-Dihydroneopterin. Reaction R04621. No gene is listed for this step.
- Alternative to steps 5-6: 7,8-Dihydroneopterin 3'-triphosphate => 7,8-Dihydroneopterin. 7,8-Dihydroneopterin 3'-triphosphate + 3 H2O <=> 7,8-Dihydroneopterin + 3 Orthophosphate (R04620, EC 3.1.3.1). Catalysed by alkaline phosphatase: GS400_19590.
Step 7: 7,8-Dihydroneopterin => 6-(Hydroxymethyl)-7,8-dihydropterin. 7,8-Dihydroneopterin <=> Glycolaldehyde + 6-(Hydroxymethyl)-7,8-dihydropterin (R03504, EC 4.1.2.25). Catalysed by 7,8-dihydroneopterin aldolase/epimerase/oxygenase: folB (GS400_00525).
Step 8: 6-(Hydroxymethyl)-7,8-dihydropterin => 6-Hydroxymethyl-7,8-dihydropterin diphosphate. ATP + 6-(Hydroxymethyl)-7,8-dihydropterin <=> AMP + 6-Hydroxymethyl-7,8-dihydropterin diphosphate (R03503, EC 2.7.6.3). Catalysed by 2-amino-4-hydroxy-6-hydroxymethyldihydropteridine diphosphokinase: folK (GS400_00530).
Step 9: From the product of step 7: 6-(Hydroxymethyl)-7,8-dihydropterin => Dihydropteroate. 6-(Hydroxymethyl)-7,8-dihydropterin + 4-Aminobenzoate <=> Dihydropteroate + H2O (R03066, EC 2.5.1.15). Catalysed by dihydropteroate synthase: folP (GS400_00520).
Step 10: From the product of step 8: 6-Hydroxymethyl-7,8-dihydropterin diphosphate => Dihydropteroate. 6-Hydroxymethyl-7,8-dihydropterin diphosphate + 4-Aminobenzoate <=> Diphosphate + Dihydropteroate (R03067, EC 2.5.1.15). Catalysed by dihydropteroate synthase: folP.
Step 11: Dihydropteroate => Dihydrofolate. ATP + Dihydropteroate + L-Glutamate <=> ADP + Orthophosphate + Dihydrofolate (R02237, EC 6.3.2.12, 6.3.2.17). Catalysed by dihydrofolate synthase / folylpolyglutamate synthase: GS400_14490.
Step 12: Dihydrofolate <=> Tetrahydrofolate. Tetrahydrofolate + NAD+ <=> Dihydrofolate + NADH + H+ (R00936, EC 1.5.1.3). Catalysed by dihydrofolate reductase: GS400_10610. Alternatively: Tetrahydrofolate + NADP+ <=> Dihydrofolate + NADPH + H+ (R00939, EC 1.5.1.3). Catalysed by dihydrofolate reductase: GS400_10610.

Pyrimidine ribonucleotide biosynthesis, UMP => UDP/UTP,CDP/CTP (module M00052, complete in this genome):
Step 1: UMP <=> UDP. ATP + UMP <=> ADP + UDP (R00158, EC 2.7.4.22). Catalysed by uridylate kinase: GS400_09330.
Step 2: UDP <=> UTP. ATP + UDP <=> ADP + UTP (R00156, EC 2.7.4.6). Catalysed by nucleoside-diphosphate kinase: GS400_10965.
Step 3: UTP => CTP. ATP + UTP + Ammonia <=> ADP + Orthophosphate + CTP (R00571, EC 6.3.4.2). Catalysed by CTP synthase: GS400_18305. Alternatively: ATP + UTP + L-Glutamine + H2O <=> ADP + Orthophosphate + CTP + L-Glutamate (R00573, EC 6.3.4.2). Catalysed by CTP synthase: GS400_18305.
Step 4: CTP <=> CDP. ATP + CDP <=> ADP + CTP (R00570, EC 2.7.4.6). Catalysed by nucleoside-diphosphate kinase: GS400_10965.

NAD biosynthesis, aspartate => quinolinate => NAD (module M00115, complete in this genome):
Step 1: L-Aspartate => Iminoaspartate. L-Aspartate + Oxygen <=> Iminoaspartate + Hydrogen peroxide (R00481, EC 1.4.3.16). Catalysed by L-aspartate oxidase: nadB (GS400_19035).
Step 2: Iminoaspartate => Quinolinate. Quinolinate + 2 H2O + Orthophosphate <=> Iminoaspartate + Glycerone phosphate (R04292, EC 2.5.1.72). Catalysed by quinolinate synthase: nadA (GS400_19045).
Step 3: Quinolinate => Nicotinate D-ribonucleotide. Nicotinate D-ribonucleotide + Diphosphate + CO2 <=> Quinolinate + 5-Phospho-alpha-D-ribose 1-diphosphate (R03348, EC 2.4.2.19). Catalysed by nicotinate-nucleotide pyrophosphorylase (carboxylating): nadC (GS400_19040).
Step 4: Nicotinate D-ribonucleotide => Deamino-NAD+. ATP + Nicotinate D-ribonucleotide <=> Diphosphate + Deamino-NAD+ (R03005, EC 2.7.7.18). Catalysed by nicotinate-nucleotide adenylyltransferase: GS400_13970.
Step 5: Deamino-NAD+ => NAD+. ATP + Deamino-NAD+ + Ammonia <=> AMP + Diphosphate + NAD+ (R00189, EC 6.3.1.5). Catalysed by NAD+ synthase: nadE (GS400_14320).

Pantothenate biosynthesis, valine/L-aspartate => pantothenate (module M00119, complete in this genome):
Step 1: L-Valine <=> 3-Methyl-2-oxobutanoic acid. L-Valine + 2-Oxoglutarate <=> 3-Methyl-2-oxobutanoic acid + L-Glutamate (R01214, EC 2.6.1.42). Catalysed by branched-chain amino acid aminotransferase: GS400_06555.
Step 2: 3-Methyl-2-oxobutanoic acid => 2-Dehydropantoate. 5,10-Methylenetetrahydrofolate + 3-Methyl-2-oxobutanoic acid + H2O <=> Tetrahydrofolate + 2-Dehydropantoate (R01226, EC 2.1.2.11). Catalysed by 3-methyl-2-oxobutanoate hydroxymethyltransferase: panB (GS400_10845).
Step 3: 2-Dehydropantoate => (R)-Pantoate. (R)-Pantoate + NADP+ <=> 2-Dehydropantoate + NADPH + H+ (R02472, EC 1.1.1.169). Catalysed by 2-dehydropantoate 2-reductase: GS400_08645.
Step 4: New starting compound: L-Aspartate => beta-Alanine. L-Aspartate <=> beta-Alanine + CO2 (R00489, EC 4.1.1.11). Catalysed by aspartate 1-decarboxylase: GS400_10835.
Step 5: (R)-Pantoate + beta-Alanine => Pantothenate. ATP + (R)-Pantoate + beta-Alanine <=> AMP + Diphosphate + Pantothenate (R02473, EC 6.3.2.1). Catalysed by pantoate--beta-alanine ligase: GS400_10840.

Coenzyme A biosynthesis, pantothenate => CoA (module M00120, complete in this genome):
Step 1: Pantothenate => D-4'-Phosphopantothenate. ATP + Pantothenate <=> ADP + D-4'-Phosphopantothenate (R03018, EC 2.7.1.33). Catalysed by type I pantothenate kinase: GS400_16420.
Step 2: D-4'-Phosphopantothenate => (R)-4'-Phosphopantothenoyl-L-cysteine. CTP + D-4'-Phosphopantothenate + L-Cysteine <=> CMP + Diphosphate + (R)-4'-Phosphopantothenoyl-L-cysteine (R04231, EC 6.3.2.5). Catalysed by phosphopantothenoylcysteine decarboxylase / phosphopantothenate---cysteine ligase: coaBC (GS400_08905).
Step 3: (R)-4'-Phosphopantothenoyl-L-cysteine => Pantetheine 4'-phosphate. (R)-4'-Phosphopantothenoyl-L-cysteine <=> Pantetheine 4'-phosphate + CO2 (R03269, EC 4.1.1.36). Catalysed by phosphopantothenoylcysteine decarboxylase / phosphopantothenate---cysteine ligase: coaBC.
Step 4: Pantetheine 4'-phosphate => Dephospho-CoA. ATP + Pantetheine 4'-phosphate <=> Diphosphate + Dephospho-CoA (R03035, EC 2.7.7.3). Catalysed by pantetheine-phosphate adenylyltransferase: coaD (GS400_08585).
Step 5: Dephospho-CoA => CoA. ATP + Dephospho-CoA <=> ADP + CoA (R00130, EC 2.7.1.24). Catalysed by dephospho-CoA kinase: GS400_14840.

Molybdenum cofactor biosynthesis, GTP => molybdenum cofactor (module M00880, complete in this genome):
Step 1: GTP => (8S)-3',8-Cyclo-7,8-dihydroguanosine 5'-triphosphate. GTP + S-Adenosyl-L-methionine + Reduced acceptor <=> (8S)-3',8-Cyclo-7,8-dihydroguanosine 5'-triphosphate + 5'-Deoxyadenosine + L-Methionine + Acceptor (R09394, EC 4.1.99.22). Catalysed by GTP 3',8-cyclase: moaA (GS400_07935), moaA (GS400_18150).
Step 2: (8S)-3',8-Cyclo-7,8-dihydroguanosine 5'-triphosphate => Precursor Z. (8S)-3',8-Cyclo-7,8-dihydroguanosine 5'-triphosphate + H2O <=> Precursor Z + Diphosphate (R11372, EC 4.6.1.17). Catalysed by cyclic pyranopterin monophosphate synthase: moaC (GS400_01835).
Step 3: Precursor Z => Molybdopterin. Precursor Z + 2 Thiocarboxy-[sulfur-carrier protein] <=> Molybdopterin + 2 Sulfur-carrier protein (R09395, EC 2.8.1.12). Catalysed by molybdopterin synthase catalytic subunit: GS400_05055.
Step 4: Molybdopterin => Adenylated molybdopterin. ATP + Molybdopterin <=> Diphosphate + Adenylated molybdopterin (R09726, EC 2.7.7.75). Catalysed by molybdopterin adenylyltransferase: GS400_15060.
Step 5: Adenylated molybdopterin => Molybdoenzyme molybdenum cofactor. Adenylated molybdopterin + Molybdate <=> Molybdoenzyme molybdenum cofactor + AMP + H2O (R09735, EC 2.10.1.1). Catalysed by molybdopterin molybdotransferase: GS400_07930.

Adenine ribonucleotide biosynthesis, IMP => ADP,ATP (module M00049, complete in this genome):
Step 1: IMP => N6-(1,2-Dicarboxyethyl)-AMP. GTP + IMP + L-Aspartate <=> GDP + Orthophosphate + N6-(1,2-Dicarboxyethyl)-AMP (R01135, EC 6.3.4.4). Catalysed by adenylosuccinate synthase: GS400_19860.
Step 2: N6-(1,2-Dicarboxyethyl)-AMP => AMP. N6-(1,2-Dicarboxyethyl)-AMP <=> Fumarate + AMP (R01083, EC 4.3.2.2). Catalysed by adenylosuccinate lyase: purB (GS400_02410).
Step 3: AMP => ADP. ATP + AMP <=> 2 ADP (R00127, EC 2.7.4.3). Catalysed by adenylate kinase: GS400_00895.
Step 4: ADP => ATP. ATP + NDP <=> ADP + Nucleoside triphosphate (R00331, EC 2.7.4.6). Catalysed by nucleoside-diphosphate kinase: GS400_10965.

C1-unit interconversion, prokaryotes (module M00140, complete in this genome):
Step 1: Tetrahydrofolate => 5,10-Methylenetetrahydrofolate. 5,10-Methylenetetrahydrofolate + Glycine + H2O <=> Tetrahydrofolate + L-Serine (R00945, EC 2.1.2.1). Catalysed by glycine hydroxymethyltransferase: GS400_18075.
Step 2: 5,10-Methylenetetrahydrofolate <=> 5,10-Methenyltetrahydrofolate. 5,10-Methylenetetrahydrofolate + NADP+ <=> 5,10-Methenyltetrahydrofolate + NADPH (R01220, EC 1.5.1.5). Catalysed by methylenetetrahydrofolate dehydrogenase (NADP+) / methenyltetrahydrofolate cyclohydrolase: folD (GS400_13140).
Step 3: 5,10-Methenyltetrahydrofolate <=> 10-Formyltetrahydrofolate. 5,10-Methenyltetrahydrofolate + H2O <=> 10-Formyltetrahydrofolate + H+ (R01655, EC 3.5.4.9). Catalysed by methylenetetrahydrofolate dehydrogenase (NADP+) / methenyltetrahydrofolate cyclohydrolase: folD.
Step 4: 10-Formyltetrahydrofolate => Tetrahydrofolate. Tetrahydrofolate + Formate + ATP <=> ADP + Orthophosphate + 10-Formyltetrahydrofolate (R00943, EC 6.3.4.3). Catalysed by formate--tetrahydrofolate ligase: GS400_10640.

Lipoic acid biosynthesis, animals and bacteria, octanoyl-ACP => dihydrolipoyl-H => dihydrolipoyl-E2 (module M00883, complete in this genome):
Step 1: Octanoyl-[acp] => [Glycine cleavage system H]-N6-octanoyl-L-lysine. Octanoyl-[acp] + Glycine cleavage system H <=> [Glycine cleavage system H]-N6-octanoyl-L-lysine + Acyl-carrier protein (R12428, EC 2.3.1.181). Catalysed by lipoyl(octanoyl) transferase: GS400_15900.
Step 2: [Glycine cleavage system H]-N6-octanoyl-L-lysine => Dihydrolipoylprotein. [Glycine cleavage system H]-N6-octanoyl-L-lysine + [Fe-S] cluster scaffold protein carrying a [4Fe-4S]2+ cluster + 2 S-Adenosyl-L-methionine + 2 Reduced [2Fe-2S] ferredoxin + 8 H+ <=> Dihydrolipoylprotein + [Fe-S] cluster scaffold protein + 2 Hydrogen sulfide + 4 Fe2+ + 2 L-Methionine + 2 5'-Deoxyadenosine + 2 Oxidized [2Fe-2S] ferredoxin (R12424, EC 2.8.1.8). Catalysed by lipoyl synthase: lipA (GS400_15895).
Step 3: Dihydrolipoylprotein => Enzyme N6-(dihydrolipoyl)lysine. Dihydrolipoylprotein + Lipoyl-carrier protein E2 <=> Glycine cleavage system H + Enzyme N6-(dihydrolipoyl)lysine (R12432, EC 2.3.1.204). Catalysed by lipoyl-[GcvH]:protein N-lipoyltransferase: GS400_18435.
